Path2Models BMID000000142550: Chlorocyclohexane and chlorobenzene degradation
Organism: Lactobacillus rhamnosus ATCC 8530
1 reaction and 2 genes.
The model assigns no subsystems; reactions are grouped by the KEGG pathway of their KEGG reaction, so a group may be only a fragment of its pathway. Arrows are two-way because the pipeline did not curate directions.

1. Chloroacetic acid halidohydrolase, EC 3.8.1.10, 3.8.1.2, 3.8.1.3, 3.8.1.9
   H(+) + glycolate + Cl(-) <=> chloroacetate + H2O  (intracellular)
   Genes: LRHK_233 or LRHK_797
   KEGG R05287

Genes: LRHK_233, LRHK_797